Oxford Tomato Core Model (cropsinsilico/ODE_FBA_Photosynthesis2021): glycolysis I
Organism: an organism or community that the file does not name
20 reactions.

reaction | equation | compartment | EC | gene rule | PMID
3PGAREARR-RXN:Phosphoglycerate mutase | 3-Phosphoglycerate <-> 2-PG | plastid | 5.4.2.1 | - | -
2PGADEHYDRAT-RXN:Phosphopyruvate hydratase | 2-PG <-> PHOSPHO-ENOL-PYRUVATE + H2O | plastid | 4.2.1.11 | - | -
PEPDEPHOS-RXN:Pyruvate kinase | 0.9 H+ + 0.2 aADP + PHOSPHO-ENOL-PYRUVATE + 0.8 ADP -> Pyruvate + 0.9 ATP + 0.1 aATP | plastid | 2.7.1.40 | - | -
PHOSGLYPHOS-RXN:Phosphoglycerate kinase | 0.9 ATP + 0.1 aATP + 3-Phosphoglycerate + 0.1 H+ <-> 0.8 ADP + 0.2 aADP + 1,3-Bisphospho-D-glycerate | plastid | 2.7.2.3 | - | -
GAPOXNPHOSPHN-RXN:Glyceraldehyde 3-phosphate dehydrogenase (phosphorylating) | NAD + Pi + Glyceraldehyde3-phosphate <-> 1,3-Bisphospho-D-glycerate + H+ + NADH | plastid | 1.2.1.12 | - | -
6PFRUCTPHOS-RXN:NIL | 0.1 aATP + FRUCTOSE-6P + 0.9 ATP -> 0.9 H+ + 0.8 ADP + FRUCTOSE-16-DIPHOSPHATE + 0.2 aADP | plastid | 2.7.1.11 | - | -
F16ALDOLASE-RXN:Fructose-bisphosphate aldolase | FRUCTOSE-16-DIPHOSPHATE <-> Glyceraldehyde3-phosphate + DIHYDROXY-ACETONE-PHOSPHATE | plastid | 4.1.2.13 | - | -
TRIOSEPISOMERIZATION-RXN:Triosephosphate isomerase | Glyceraldehyde3-phosphate <-> DIHYDROXY-ACETONE-PHOSPHATE | plastid | 5.3.1.1 | - | -
F16BDEPHOS-RXN:Fructose-bisphosphatase | H2O + FRUCTOSE-16-DIPHOSPHATE -> Pi + FRUCTOSE-6P | plastid | 3.1.3.11 | - | -
PGLUCISOM-RXN:Glucose-6-phosphate isomerase | GLC-6-P <-> FRUCTOSE-6P | plastid | 5.3.1.9 | - | -
3PGAREARR-RXN:Phosphoglycerate mutase | 3-Phosphoglycerate <-> 2-PG | cytoplasm | 5.4.2.1 | - | -
2PGADEHYDRAT-RXN:Phosphopyruvate hydratase | 2-PG <-> PHOSPHO-ENOL-PYRUVATE + H2O | cytoplasm | 4.2.1.11 | - | -
PEPDEPHOS-RXN:Pyruvate kinase | 0.85 H+ + 0.5 ADP + PHOSPHO-ENOL-PYRUVATE + 0.5 aADP -> 0.35 aATP + 0.65 ATP + Pyruvate | cytoplasm | 2.7.1.40 | - | -
6PFRUCTPHOS-RXN:NIL | 0.65 ATP + FRUCTOSE-6P + 0.35 aATP -> 0.5 aADP + 0.85 H+ + FRUCTOSE-16-DIPHOSPHATE + 0.5 ADP | cytoplasm | 2.7.1.11 | - | -
F16ALDOLASE-RXN:Fructose-bisphosphate aldolase | FRUCTOSE-16-DIPHOSPHATE <-> Glyceraldehyde3-phosphate + DIHYDROXY-ACETONE-PHOSPHATE | cytoplasm | 4.1.2.13 | - | -
TRIOSEPISOMERIZATION-RXN:Triosephosphate isomerase | Glyceraldehyde3-phosphate <-> DIHYDROXY-ACETONE-PHOSPHATE | cytoplasm | 5.3.1.1 | - | -
GAPOXNPHOSPHN-RXN:Glyceraldehyde 3-phosphate dehydrogenase (phosphorylating) | Glyceraldehyde3-phosphate + 0.3 aPi + 0.7 Pi + NAD <-> 1.3 H+ + NADH + 1,3-Bisphospho-D-glycerate | cytoplasm | 1.2.1.12 | - | -
PHOSGLYPHOS-RXN:Phosphoglycerate kinase | 0.35 aATP + 0.15 H+ + 3-Phosphoglycerate + 0.65 ATP <-> 0.5 ADP + 0.5 aADP + 1,3-Bisphospho-D-glycerate | cytoplasm | 2.7.2.3 | - | -
F16BDEPHOS-RXN:Fructose-bisphosphatase | 0.3 H+ + H2O + FRUCTOSE-16-DIPHOSPHATE -> FRUCTOSE-6P + 0.7 Pi + 0.3 aPi | cytoplasm | 3.1.3.11 | - | -
PGLUCISOM-RXN:Glucose-6-phosphate isomerase | GLC-6-P <-> FRUCTOSE-6P | cytoplasm | 5.3.1.9 | - | -